AGORA2 Cronobacter sakazakii E764: Propanoate metabolism
Organism: Cronobacter sakazakii E764
11 reactions and 21 genes.

1. 2-Hydroxybutyrate:NAD+ Oxidoreductase, EC 1.1.1.27
   2-Hydroxybutyrate + Nicotinamide adenine dinucleotide <=> 2-Oxobutanoate + proton + Nicotinamide adenine dinucleotide - reduced  (cytosol)
   Genes: WP_038880416.1 or UOK_RS0114510 or UOK_RS0106215
   Rhea 36374; KEGG R01000; MetaNetX MNXR94796

2. 2-Oxobutanoate formate lyase, EC 2.3.1.54
   2-Oxobutanoate + Coenzyme A => Formate + Propanoyl-CoA  (cytosol)
   Genes: UOK_RS0113735 or UOK_RS0109750
   MetaNetX MNXR3938

3. 2-Methylcitrate Synthase, EC 2.3.3.5
   Water + Oxaloacetate + Propanoyl-CoA => 2-methylcitrate(3-) + Coenzyme A + proton  (cytosol)
   Genes: UOK_RS0103525
   Rhea 23783; KEGG R00931; MetaNetX MNXR101417

4. Phosphate acetyltransferase, EC 2.3.1.8
   hydrogenphosphate + Propanoyl-CoA => Coenzyme A + Propanoyl phosphate  (cytosol)
   Genes: pta or UOK_RS0110970
   MetaNetX MNXR4501

5. Propionate kinase, EC 2.7.2.1
   ADP + Propanoyl phosphate <=> ATP + Propionate  (cytosol)
   Genes: WP_032988660.1 or UOK_RS0110975
   MetaNetX MNXR4375

6. Acetate Coenzyme A Ligase (ADP-Forming), EC 6.2.1.13
   ATP + Coenzyme A + Propionate => ADP + hydrogenphosphate + Propanoyl-CoA  (cytosol)
   Genes: unknown gene and (UOK_RS20595 or WP_050568569.1 or UOK_RS0103215)
   MetaNetX MNXR95221

7. S 2 Methyl 3 oxopropanoyl CoA pyruvate carboxyltransferase
   (S)-methylmalonyl-CoA(5-) + Pyruvate <=> Oxaloacetate + Propanoyl-CoA  (cytosol)
   Genes: UOK_RS0107975 or pyrB
   MetaNetX MNXR84576

8. Malonyl CoA pyruvate carboxytransferase
   Malonyl-CoA + Pyruvate <=> Acetyl-CoA + Oxaloacetate  (cytosol)
   Genes: pyrB or UOK_RS0107975
   MetaNetX MNXR14578

9. 3-Hydroxypropionate Dehydrogenase, EC 1.1.1.59
   3-hydroxypropionate + Nicotinamide adenine dinucleotide <=> proton + 3-oxopropanoate + Nicotinamide adenine dinucleotide - reduced  (cytosol)
   Genes: UOK_RS0114375
   MetaNetX MNXR161

10. 3-Oxopropanoate:NADP+ oxidoreductase (decarboxylating, CoA-acetylating)
   Coenzyme A + 3-oxopropanoate + Nicotinamide adenine dinucleotide phosphate <=> proton + Malonyl-CoA + Nicotinamide adenine dinucleotide phosphate - reduced  (cytosol)
   Genes: WP_038878894.1 or CsakCS931_RS02060 or UOK_RS0104830
   MetaNetX MNXR8994

11. Acetoacetyl Coenzyme A:Acetate Coa-Transferase, EC 6.2.1.16
   Acetoacetate + ATP + Coenzyme A => Acetoacetyl-CoA + AMP + Diphosphate  (cytosol)
   Genes: (UOK_RS0113110 or WP_071602647.1) and unknown gene
   Rhea 16120; KEGG R01357; MetaNetX MNXR95136

Genes: WP_038880416.1, UOK_RS0114510, UOK_RS0106215, UOK_RS0114375, UOK_RS0113110, WP_071602647.1, UOK_RS20595, WP_050568569.1, UOK_RS0103215, pyrB, UOK_RS0107975, UOK_RS0103525, WP_038878894.1, CsakCS931_RS02060, UOK_RS0104830, UOK_RS0113735, UOK_RS0109750, WP_032988660.1, UOK_RS0110975, pta, UOK_RS0110970